One subsystem of YL58 (AGStecher/OMM12-Resource), a genome-scale metabolic model of Blautia producta: 7 reactions and 2 genes.

1. L-Cysteine hydrogen-sulfide-lyase (deaminating; pyruvate-forming), EC 4.4.1.13, 4.4.1.6, 4.4.1.8
   H2O + L-Cysteine → H+ + Pyruvate + NH3 + H2S  (cytosol)
   Genes: QQQ93901_1 or QQQ95382_1

2. L-Cystine L-Cysteine-lyase (deaminating), EC 4.4.1.13, 4.4.1.6, 4.4.1.8
   H2O + L-Cystine ⇌ Pyruvate + NH3 + Thiocysteine  (cytosol)
   Genes: QQQ93901_1 or QQQ95382_1

3. Cystathionine L-homocysteine-lyase (deaminating), EC 4.4.1.13, 4.4.1.6, 4.4.1.8
   H2O + Cystathionine → Pyruvate + NH3 + Homocysteine  (cytosol)
   Genes: QQQ93901_1 or QQQ95382_1

4. Selenocystathionine L-homocysteine-lyase (deaminating), EC 4.4.1.13, 4.4.1.6, 4.4.1.8
   H2O + Selenocystathionine → Pyruvate + NH3 + Selenohomocysteine  (cytosol)
   Genes: QQQ93901_1 or QQQ95382_1

5. S-Alkyl-L-cysteine alkylthiol-lyase (deaminating), EC 4.4.1.13, 4.4.1.6, 4.4.1.8
   H2O + H+ + S-Alkyl-L-cysteine → Pyruvate + NH3 + Alkyl thiol  (cytosol)
   Genes: QQQ93901_1 or QQQ95382_1

6. RS-CH2-CH(NH3+)COO- thiol-lyase (deaminating), EC 4.4.1.13, 4.4.1.6, 4.4.1.8
   H2O + H+ + S-Aryl-L-cysteine → Pyruvate + NH3 + RSH  (cytosol)
   Genes: QQQ93901_1 or QQQ95382_1

7. L-cystathionine L-homocysteine-lyase (deaminating; pyruvate-forming), EC 4.4.1.13, 4.4.1.6, 4.4.1.8
   H2O + (2R)-2-azaniumyl-4-{[(2R)-2-azaniumyl-2-carboxylatoethyl]sulfanyl}butanoate → Pyruvate + NH3 + Homocysteine  (cytosol)
   Genes: QQQ93901_1 or QQQ95382_1

Genes: QQQ93901_1, QQQ95382_1

Subsystem: glucosinolate biosynthesis from homomethionine